ecHuman-basic (HanhanXioyoge/ECOMAP): Reactions with no subsystem (part 12 of 42)
Organism: Homo sapiens
8150 reactions and 2328 genes.

1994. IMP:L-aspartate ligase (GDP-forming) (MAR04042), EC 6.3.4.4
   aspartate + GTP + IMP => adenylosuccinate + GDP + 2 H+ + Pi  (cytosol)
   Genes: ADSS2 or ADSS1

1995. N6-(1,2-dicarboxyethyl)AMP AMP-lyase (fumarate-forming) (reversible) (MAR04412_REV), EC 4.3.2.2
   adenylosuccinate => AMP + fumarate  (cytosol)
   Genes: TNRC6B or ADSL

1996. (S)-malate hydro-lyase (fumarate-forming) (MAR04408), EC 4.2.1.2
   fumarate + H2O => malate  (cytosol)
   Genes: FH

1997. (S)-Malate:NADP+ oxidoreductase(oxaloacetate-decarboxylating) (MAR04089), EC 1.1.1.38, 1.1.1.40
   malate + NADP+ => CO2 + NADPH + pyruvate  (cytosol)
   Genes: RWDD2A or ME1

1998. N-Acetylneuraminate pyruvate-lyase (N-acetyl-D-mannosamine-forming) (MAR08373)
   N-acetyl-D-mannosamine + pyruvate => N-acetylneuraminate  (cytosol)
   Genes: NPL

1999. CTP:N-acetylneuraminate cytidylyltransferase (MAR08377), EC 2.7.7.43
   CTP + N-acetylneuraminate => CMP-N-acetylneuraminate + PPi  (cytosol)
   Genes: CMAS

2000. MAR00840, EC 2.4.99.-
   CMP-N-acetylneuraminate + GD1a => CMP + GT1aalpha + H+  (cytosol)
   Genes: ST6GALNAC6

2001. MAR00841, EC 2.4.99.8
   CMP-N-acetylneuraminate + GM3 => CMP + GD3 + H+  (cytosol)
   Genes: ST8SIA1

2002. MAR00842, EC 2.4.1.92
   GD3 + UDP-N-acetyl-D-galactosamine => GD2 + H+ + UDP  (cytosol)
   Genes: B4GALNT1

2003. MAR00843, EC 2.4.1.62
   GD2 + UDP-galactose => GD1b + H+ + UDP  (cytosol)
   Genes: B3GALT4

2004. MAR00855, EC 2.4.99.8, 2.4.99.-
   CMP-N-acetylneuraminate + GD3 => CMP + GT3 + H+  (cytosol)
   Genes: ST8SIA5 or ST8SIA1

2005. MAR00856, EC 2.4.1.92
   GT3 + UDP-N-acetyl-D-galactosamine => GT2 + H+ + UDP  (cytosol)
   Genes: B4GALNT1

2006. MAR00857, EC 2.4.1.62
   GT2 + UDP-galactose => GT1c + H+ + UDP  (cytosol)
   Genes: B3GALT4

2007. MAR00858
   CMP-N-acetylneuraminate + GT1c => CMP + GQ1c + H+  (cytosol)
   Genes: ST6GALNAC2

2008. MAR08227
   acetyl-CoA + GT3 => 9-O-acetylated-GT3 + CoA  (cytosol)
   Genes: SLC33A1

2009. MAR08224
   acetyl-CoA + GD3 => 9-O-acetylated-GD3 + CoA  (cytosol)
   Genes: SLC33A1

2010. MAR00849, EC 2.4.99.9
   CMP-N-acetylneuraminate + GA2 => CMP + GM2 + H+  (cytosol)
   Genes: ST6GALNAC2 or ST3GAL5

2011. MAR00828, EC 3.2.1.52
   GM2 + H2O => GM3 + N-acetylgalactosamine  (cytosol)
   Genes: HEXB or HEXD or HEXA

2012. MAR00827, EC 2.4.1.92
   GM3 + UDP-N-acetyl-D-galactosamine => GM2 + H+ + UDP  (cytosol)
   Genes: B4GALNT1

2013. MAR00829, EC 2.4.1.62
   GM2 + UDP-galactose => GM1 + H+ + UDP  (cytosol)
   Genes: B3GALT4

2014. MAR00852, EC 2.4.99.8
   CMP-N-acetylneuraminate + GM1 => CMP + GD1b + H+  (cytosol)
   Genes: ST8SIA1

2015. MAR00850, EC 3.2.1.18
   GM2 + H2O => GA2 + N-acetylneuraminate  (cytosol)
   Genes: NEU2 or NEU3 or NEU4 or NEU1

2016. MAR00851, EC 2.4.99.8
   CMP-N-acetylneuraminate + GM2 => CMP + GD2 + H+  (cytosol)
   Genes: ST8SIA1

2017. MAR00853, EC 2.4.99.8
   CMP-N-acetylneuraminate + GD1a => CMP + GT1b + H+  (cytosol)
   Genes: ST8SIA1

2018. (R)-Lactate:NAD+ oxidoreductase (reversible) (MAR08512_REV), EC 1.1.2.4
   H+ + NADH + pyruvate => D-lactate + NAD+  (cytosol)
   Genes: LDHD

2019. Methionine Transaminase (MAR09953), EC 3.1.1.3
   methionine + pyruvate => alanine + 4-Methyl-Thio-Oxo-Butyrate  (cytosol)

2020. Methionine Decarboxylase (MAR09954), EC 3.1.1.3
   H+ + 4-Methyl-Thio-Oxo-Butyrate => CO2 + 3-Methyl-Thio-Propionate  (cytosol)

2021. (S)-malate:NAD+ oxidoreductase (reversible) (MAR04139_REV), EC 1.1.1.37
   malate + NAD+ => H+ + NADH + OAA  (cytosol)
   Genes: MDH1 or MDH1B

2022. GTP:oxaloacetate carboxy-lyase (adding GTP (MAR04101), EC 4.1.1.32
   GTP + OAA => CO2 + GDP + PEP  (cytosol)
   Genes: PCK1

2023. UTP:pyruvate 2-O-phosphotransferase (MAR04210), EC 2.7.1.40
   H+ + PEP + UDP => pyruvate + UTP  (cytosol)
   Genes: PKM or PKLR

2024. ATP:UDP phosphotransferase (MAR04006), EC 2.7.4.6
   ADP + UTP => ATP + UDP  (cytosol)
   Genes: NME3 or NME4 or NME7 or NME6 or NME1 or NME2

2025. UTP:ammonia ligase (ADP-forming) (MAR04032), EC 6.3.4.2
   ATP + NH3 + UTP => ADP + CTP + H+ + Pi  (cytosol)
   Genes: CTPS2 or CTPS1

2026. 2'-deoxyuridine 5'-triphosphate:oxydized-thioredoxin 2'-oxidoreductase (MAR04617), EC 1.17.4.1
   CTP + thioredoxin => dCTP + H2O + oxidized thioredoxin  (cytosol)
   Genes: FBXO48 and RRM2 and RRM1 and RRM2B

2027. (reversible) (MAR07871_REV), EC 2.7.4.14
   dCTP + UMP => dCDP + UDP  (cytosol)
   Genes: CMPK1

2028. MAR08450, EC 2.7.4.14
   dCDP + dGDP => dCMP + dGTP  (cytosol)
   Genes: CMPK1

2029. (reversible) (MAR08452_REV), EC 2.7.4.14
   dCMP + dCTP => 2 dCDP  (cytosol)
   Genes: CMPK1

2030. MAR08452, EC 2.7.4.14
   2 dCDP => dCMP + dCTP  (cytosol)
   Genes: CMPK1

2031. (reversible) (MAR08456_REV), EC 2.7.4.14
   dCMP + UTP => dCDP + UDP  (cytosol)
   Genes: CMPK1

2032. MAR08456, EC 2.7.4.14
   dCDP + UDP => dCMP + UTP  (cytosol)
   Genes: CMPK1

2033. (reversible) (MAR08461_REV), EC 2.7.4.3
   dCMP + GTP => dCDP + GDP  (cytosol)
   Genes: AK5

2034. MAR08461, EC 2.7.4.3
   dCDP + GDP => dCMP + GTP  (cytosol)
   Genes: AK5

2035. (reversible) (MAR08463_REV), EC 2.7.4.14
   CTP + dCMP => CDP + dCDP  (cytosol)
   Genes: CMPK1

2036. 2'-deoxycytidine diphosphate:oxidized-thioredoxin 2'-oxidoreductase (MAR04619), EC 1.17.4.1
   CDP + thioredoxin => dCDP + H2O + oxidized thioredoxin  (cytosol)
   Genes: FBXO48 and RRM2 and RRM1 and RRM2B

2037. MAR08463, EC 2.7.4.14
   CDP + dCDP => CTP + dCMP  (cytosol)
   Genes: CMPK1

2038. CTP:dolichol O-phosphotransferase (MAR07263), EC 2.7.1.108
   CTP + dolichol => CDP + dolichyl-phosphate + H+  (cytosol)
   Genes: DOLK

2039. MAR07863, EC 2.7.4.14
   CDP + UDP => CTP + UMP  (cytosol)
   Genes: CMPK1

2040. (reversible) (MAR08465_REV), EC 2.7.4.14
   CMP + CTP => 2 CDP  (cytosol)
   Genes: CMPK1

2041. MAR08448, EC 2.7.4.14
   CDP + dGDP => CMP + dGTP  (cytosol)
   Genes: CMPK1

2042. ATP:dGDP phosphotransferase (MAR04570), EC 2.7.4.6
   ADP + dGTP => ATP + dGDP  (cytosol)
   Genes: NME3 or NME4 or NME7 or NME6 or NME1 or NME2

2043. ATP:dGDP phosphotransferase (reversible) (MAR04570_REV), EC 2.7.4.6
   ATP + dGDP => ADP + dGTP  (cytosol)
   Genes: NME3 or NME4 or NME7 or NME6 or NME1 or NME2

2044. MAR06623, EC 2.7.1.21
   deoxyuridine + dGTP => dGDP + dUMP + H+  (cytosol)
   Genes: TK1

2045. dGTP:pyruvate 2-O-phosphotransferase (MAR04573), EC 2.7.1.40
   dGDP + H+ + PEP => dGTP + pyruvate  (cytosol)
   Genes: PKM or PKLR

2046. Adenosine Kinase (MAR07803)
   adenosine + dGTP => AMP + dGDP + H+  (cytosol)

2047. ATP:dGMP phosphotransferase (MAR05353), EC 2.7.4.8
   ADP + dGDP => ATP + dGMP  (cytosol)
   Genes: GUK1

2048. ATP:dGMP phosphotransferase (reversible) (MAR05353_REV), EC 2.7.4.8
   ATP + dGMP => ADP + dGDP  (cytosol)
   Genes: GUK1

2049. MAR07873, EC 2.7.4.14
   dGDP + UDP => dGTP + UMP  (cytosol)
   Genes: CMPK1

2050. (reversible) (MAR07873_REV), EC 2.7.4.14
   dGTP + UMP => dGDP + UDP  (cytosol)
   Genes: CMPK1

2051. (reversible) (MAR08448_REV), EC 2.7.4.14
   CMP + dGTP => CDP + dGDP  (cytosol)
   Genes: CMPK1

2052. MAR08465, EC 2.7.4.14
   2 CDP => CMP + CTP  (cytosol)
   Genes: CMPK1

2053. CTP:choline-phosphate cytidylyltransferase (MAR09559), EC 2.7.7.15
   CTP + H+ + N-trimethyl-2-aminoethylphosphonate => CMP-N-trimethyl-2-aminoethylphosphonate + PPi  (cytosol)
   Genes: PCYT1B or PCYT1A

2054. CTP:ethanolamine-phosphate cytidylyltransferase (MAR09560), EC 2.7.7.14
   2-aminoethylphosphonate + CTP + H+ => CMP-2-aminoethylphosphonate + PPi  (cytosol)
   Genes: PCYT2

2055. MAR08467, EC 2.7.4.14
   CDP + UDP => CMP + UTP  (cytosol)
   Genes: CMPK1

2056. UTP:L-glutamine amido-ligase (ADP-forming) (MAR04194), EC 6.3.4.2
   ATP + glutamine + H2O + UTP => ADP + CTP + glutamate + 2 H+ + Pi  (cytosol)
   Genes: CTPS2 or CTPS1

2057. L-cysteate:2-oxoglutarate aminotransferase (MAR08066), EC 2.6.1.1, 2.6.1.3
   3-sulfopyruvate + glutamate => AKG + L-cysteate  (cytosol)
   Genes: GOT1 or GOT2

2058. L-2-aminoadipate:2-oxoglutarate aminotransferase (reversible) (MAR04596_REV), EC 2.6.1.39
   AKG + L-2-aminoadipate => 2-oxoadipate + glutamate  (cytosol)
   Genes: AADAT

2059. Hydroxylation of 2-Oxoadipate (MAR09935), EC 1.1.1.172
   2-oxoadipate + H+ + NADH => NAD+ + 2-Hydroxyadipic Acid  (cytosol)

2060. Hydroxylation of 2-Oxoadipate (reversible) (MAR09935_REV), EC 1.1.1.172
   NAD+ + 2-Hydroxyadipic Acid => 2-oxoadipate + H+ + NADH  (cytosol)

2061. MAR08105, EC 6.3.2.17
   4 ATP + dihydrofolate + 4 glutamate => 4 ADP + 4 H+ + pentaglutamyl-folate(DHF) + 4 Pi  (cytosol)
   Genes: FPGS

2062. MAR08106, EC 6.3.2.17
   ATP + glutamate + pentaglutamyl-folate(DHF) => ADP + H+ + hexaglutamyl-folate(DHF) + Pi  (cytosol)
   Genes: FPGS

2063. MAR08107, EC 6.3.2.17
   ATP + glutamate + hexaglutamyl-folate(DHF) => ADP + H+ + heptaglutamyl-folate(DHF) + Pi  (cytosol)
   Genes: FPGS

2064. MAR08108, EC 6.3.2.17
   4 ATP + 4 glutamate + THF => 4 ADP + 4 H+ + pentaglutamyl-folate(THF) + 4 Pi  (cytosol)
   Genes: FPGS

2065. MAR08109, EC 6.3.2.17
   ATP + glutamate + pentaglutamyl-folate(THF) => ADP + H+ + hexaglutamyl-folate(THF) + Pi  (cytosol)
   Genes: FPGS

2066. MAR08110, EC 6.3.2.17
   ATP + glutamate + hexaglutamyl-folate(THF) => ADP + H+ + heptaglutamyl-folate(THF) + Pi  (cytosol)
   Genes: FPGS

2067. (reversible) (MAR08549_REV)
   glutamate + leukotriene E4 => H2O + leukotriene F4  (cytosol)

2068. (reversible) (MAR08547_REV)
   glycine + leukotriene F4 => H2O + leukotriene C4  (cytosol)

2069. MAR08547
   H2O + leukotriene C4 => glycine + leukotriene F4  (cytosol)

2070. 5-Phospho-D-ribosylamine:glycine ligase (ADP-forming) (MAR04799), EC 6.3.4.13
   5-phosphoribosylamine + ATP + glycine => ADP + GAR + H+ + Pi  (cytosol)
   Genes: GART

2071. glycine:tRNA(Gly) ligase (AMP-forming) (MAR05138), EC 6.1.1.14
   ATP + glycine + tRNA(gly) => AMP + glycyl-tRNA(gly) + PPi  (cytosol)
   Genes: GARS1

2072. MAR05158
   303 ATP + 5 glycyl-tRNA(gly) + 304 H2O + 7 L-alanyl-tRNA(ala) + 2 L-arginyl-tRNA(arg) + L-asparaginyl-tRNA(asn) + 4 L-aspartyl-tRNA(asp) + 8 L-glutaminyl-tRNA(gln) + 8 L-glutamyl-tRNA(glu) + L-isoleucyl-tRNA(ile) + 15 L-leucyl-tRNA(leu) + 6 L-lysyl-tRNA(lys) + 3 L-methionyl-tRNA(met) + 4 L-phenylalanyl-tRNA(phe) + 5 L-prolyl-tRNA(pro) + 9 L-seryl-tRNA(ser) + 10 L-threonyl-tRNA(thr) + L-tryptophanyl-tRNA(trp) + 5 L-tyrosyl-tRNA(tyr) + 7 L-valyl-tRNA(val) => 303 ADP + apoC2 + 400 H+ + 303 Pi + 7 tRNA(ala) + 2 tRNA(arg) + tRNA(asn) + 4 tRNA(asp) + 8 tRNA(gln) + 8 tRNA(glu) + 5 tRNA(gly) + tRNA(ile) + 15 tRNA(leu) + 6 tRNA(lys) + 3 tRNA(met) + 4 tRNA(phe) + 5 tRNA(pro) + 9 tRNA(ser) + 10 tRNA(thr) + tRNA(trp) + 5 tRNA(tyr) + 7 tRNA(val)  (cytosol)
   Genes: APOC2

2073. MAR05269
   apoC2 + 100 ATP + 200 H2O => 100 ADP + 7 alanine + 2 arginine + asparagine + 4 aspartate + 8 glutamate + 8 glutamine + 5 glycine + 104 H+ + isoleucine + 15 leucine + 6 lysine + 3 methionine + 4 phenylalanine + 100 Pi + 5 proline + 9 serine + 10 threonine + tryptophan + 5 tyrosine + 7 valine  (cytosol)

2074. carbamoyl-phosphate:L-aspartate carbamoyltransferase (reversible) (MAR04050_REV), EC 2.1.3.2
   aspartate + carbamoyl-phosphate => H+ + N-carbamoyl-L-aspartate + Pi  (cytosol)
   Genes: CAD

2075. carbamoyl-phosphate:L-aspartate carbamoyltransferase (MAR04050), EC 2.1.3.2
   H+ + N-carbamoyl-L-aspartate + Pi => aspartate + carbamoyl-phosphate  (cytosol)
   Genes: CAD

2076. L-aspartate 1-carboxy-lyase (beta-alanine-forming) (MAR04174), EC 4.1.1.11, 4.1.1.15
   aspartate + H+ => beta-alanine + CO2  (cytosol)
   Genes: GAD1 or GAD2

2077. L-Aspartate:tRNA(Asp) ligase (AMP-forming) (MAR05134), EC 6.1.1.12
   aspartate + ATP + tRNA(asp) => AMP + L-aspartyl-tRNA(asp) + PPi  (cytosol)
   Genes: DARS1

2078. MAR05160
   8022 ATP + 262 glycyl-tRNA(gly) + 8023 H2O + 134 L-alanyl-tRNA(ala) + 134 L-arginyl-tRNA(arg) + 138 L-asparaginyl-tRNA(asn) + 176 L-aspartyl-tRNA(asp) + 48 L-cysteinyl-tRNA(cys) + 110 L-glutaminyl-tRNA(gln) + 186 L-glutamyl-tRNA(glu) + 62 L-histidyl-tRNA(his) + 104 L-isoleucyl-tRNA(ile) + 166 L-leucyl-tRNA(leu) + 154 L-lysyl-tRNA(lys) + 48 L-methionyl-tRNA(met) + 98 L-phenylalanyl-tRNA(phe) + 114 L-prolyl-tRNA(pro) + 278 L-seryl-tRNA(ser) + 182 L-threonyl-tRNA(thr) + 60 L-tryptophanyl-tRNA(trp) + 98 L-tyrosyl-tRNA(tyr) + 122 L-valyl-tRNA(val) => 8022 ADP + fibrinogen + 10622 H+ + 8022 Pi + 134 tRNA(ala) + 134 tRNA(arg) + 138 tRNA(asn) + 176 tRNA(asp) + 48 tRNA(cys) + 110 tRNA(gln) + 186 tRNA(glu) + 262 tRNA(gly) + 62 tRNA(his) + 104 tRNA(ile) + 166 tRNA(leu) + 154 tRNA(lys) + 48 tRNA(met) + 98 tRNA(phe) + 114 tRNA(pro) + 278 tRNA(ser) + 182 tRNA(thr) + 60 tRNA(trp) + 98 tRNA(tyr) + 122 tRNA(val)  (cytosol)
   Genes: FGA

2079. MAR05271
   2673 ATP + fibrinogen + 5346 H2O => 2673 ADP + 134 alanine + 134 arginine + 138 asparagine + 176 aspartate + 48 cysteine + 186 glutamate + 110 glutamine + 262 glycine + 2747 H+ + 62 histidine + 104 isoleucine + 166 leucine + 154 lysine + 48 methionine + 98 phenylalanine + 2673 Pi + 114 proline + 278 serine + 182 threonine + 60 tryptophan + 98 tyrosine + 122 valine  (cytosol)

2080. Metabolism (Formation/Degradation) of AspGlu (reversible) (MAR11018_REV)
   aspartate + glutamate => H2O + Aspartyl-Glutamate  (cytosol)

2081. Metabolism (Formation/Degradation) of AspGlu (MAR11018)
   H2O + Aspartyl-Glutamate => aspartate + glutamate  (cytosol)

2082. Metabolism (Formation/Degradation) of AspGluPro (reversible) (MAR11019_REV)
   aspartate + glutamate + proline => 2 H2O + Aspartyl-Glutamyl-Proline  (cytosol)

2083. Metabolism (Formation/Degradation) of AspGluPro (MAR11019)
   2 H2O + Aspartyl-Glutamyl-Proline => aspartate + glutamate + proline  (cytosol)

2084. Metabolism (Formation/Degradation) of AspGluTrp (reversible) (MAR11020_REV)
   aspartate + glutamate + tryptophan => 2 H2O + Aspartyl-Glutamyl-Tryptophan  (cytosol)

2085. Metabolism (Formation/Degradation) of AspGluTrp (MAR11020)
   2 H2O + Aspartyl-Glutamyl-Tryptophan => aspartate + glutamate + tryptophan  (cytosol)

2086. Metabolism (Formation/Degradation) of AspHisCys (reversible) (MAR11021_REV)
   aspartate + cysteine + histidine => 2 H2O + Aspartyl-Histidyl-Cysteine  (cytosol)

2087. Metabolism (Formation/Degradation) of AspHisCys (MAR11021)
   2 H2O + Aspartyl-Histidyl-Cysteine => aspartate + cysteine + histidine  (cytosol)

2088. Metabolism (Formation/Degradation) of AspHisPro (reversible) (MAR11022_REV)
   aspartate + histidine + proline => 2 H2O + Aspartyl-Histidyl-Proline  (cytosol)

2089. Metabolism (Formation/Degradation) of AspHisPro (MAR11022)
   2 H2O + Aspartyl-Histidyl-Proline => aspartate + histidine + proline  (cytosol)

2090. Metabolism (Formation/Degradation) of AspLysGlu (reversible) (MAR11023_REV)
   aspartate + glutamate + lysine => 2 H2O + Aspartyl-Lysyl-Glutamate  (cytosol)

2091. Metabolism (Formation/Degradation) of AspLysGlu (MAR11023)
   2 H2O + Aspartyl-Lysyl-Glutamate => aspartate + glutamate + lysine  (cytosol)

2092. Metabolism (Formation/Degradation) of AspLysHis (reversible) (MAR11024_REV)
   aspartate + histidine + lysine => 2 H2O + Aspartyl-Lysyl-Histidine  (cytosol)

2093. Metabolism (Formation/Degradation) of AspLysHis (MAR11024)
   2 H2O + Aspartyl-Lysyl-Histidine => aspartate + histidine + lysine  (cytosol)

2094. Metabolism (Formation/Degradation) of AspMetAsp (reversible) (MAR11025_REV)
   2 aspartate + methionine => 2 H2O + Aspartyl-Methionyl-Aspartate  (cytosol)

2095. Metabolism (Formation/Degradation) of AspMetAsp (MAR11025)
   2 H2O + Aspartyl-Methionyl-Aspartate => 2 aspartate + methionine  (cytosol)

2096. Metabolism (Formation/Degradation) of AspProLys (reversible) (MAR11026_REV)
   aspartate + lysine + proline => 2 H2O + Aspartyl-Prolyl-Lysine  (cytosol)

2097. Metabolism (Formation/Degradation) of AspProLys (MAR11026)
   2 H2O + Aspartyl-Prolyl-Lysine => aspartate + lysine + proline  (cytosol)

2098. Metabolism (Formation/Degradation) of CysAspPhe (reversible) (MAR11029_REV)
   aspartate + cysteine + phenylalanine => 2 H2O + Cystyl-Aspartyl-Phenylalanine  (cytosol)

2099. Metabolism (Formation/Degradation) of CysAspPhe (MAR11029)
   2 H2O + Cystyl-Aspartyl-Phenylalanine => aspartate + cysteine + phenylalanine  (cytosol)

2100. Metabolism (Formation/Degradation) of HisAsp (reversible) (MAR11063_REV)
   aspartate + histidine => H2O + Histidyl-Aspartate  (cytosol)

2101. Metabolism (Formation/Degradation) of HisAsp (MAR11063)
   H2O + Histidyl-Aspartate => aspartate + histidine  (cytosol)

2102. Metabolism (Formation/Degradation) of IleAsp (reversible) (MAR11082_REV)
   aspartate + isoleucine => H2O + Isolecyl-Aspartate  (cytosol)

2103. Metabolism (Formation/Degradation) of IleAsp (MAR11082)
   H2O + Isolecyl-Aspartate => aspartate + isoleucine  (cytosol)

2104. Metabolism (Formation/Degradation) of LeuAspLys (reversible) (MAR11090_REV)
   aspartate + leucine + lysine => 2 H2O + Leucyl-Aspartyl-Lysine  (cytosol)

2105. Metabolism (Formation/Degradation) of LeuAspLys (MAR11090)
   2 H2O + Leucyl-Aspartyl-Lysine => aspartate + leucine + lysine  (cytosol)

2106. Metabolism (Formation/Degradation) of PheAsp (reversible) (MAR11118_REV)
   aspartate + phenylalanine => H2O + Phenylalanyl-Aspartate  (cytosol)

2107. Metabolism (Formation/Degradation) of PheAsp (MAR11118)
   H2O + Phenylalanyl-Aspartate => aspartate + phenylalanine  (cytosol)

2108. Metabolism (Formation/Degradation) of PheLeuAsp (reversible) (MAR11121_REV)
   aspartate + leucine + phenylalanine => 2 H2O + Phenylalanyl-Leucyl-Aspartate  (cytosol)

2109. Metabolism (Formation/Degradation) of PheLeuAsp (MAR11121)
   2 H2O + Phenylalanyl-Leucyl-Aspartate => aspartate + leucine + phenylalanine  (cytosol)

2110. Metabolism (Formation/Degradation) of TrpAspAsp (reversible) (MAR11171_REV)
   2 aspartate + tryptophan => 2 H2O + Tryptophanyl-Aspartyl-Aspartate  (cytosol)

2111. Metabolism (Formation/Degradation) of TrpAspAsp (MAR11171)
   2 H2O + Tryptophanyl-Aspartyl-Aspartate => 2 aspartate + tryptophan  (cytosol)

2112. Metabolism (Formation/Degradation) of TrpValAsp (reversible) (MAR11197_REV)
   aspartate + tryptophan + valine => 2 H2O + Tryptophanyl-Valyl-Aspartate  (cytosol)

2113. Metabolism (Formation/Degradation) of TrpValAsp (MAR11197)
   2 H2O + Tryptophanyl-Valyl-Aspartate => aspartate + tryptophan + valine  (cytosol)

2114. Metabolism (Formation/Degradation) of TrpGlyAsp (reversible) (MAR11222_REV)
   aspartate + glycine + tryptophan => 2 H2O + Tryptophanyl-Glycyl-Aspartate  (cytosol)

2115. Metabolism (Formation/Degradation) of TrpGlyAsp (MAR11222)
   2 H2O + Tryptophanyl-Glycyl-Aspartate => aspartate + glycine + tryptophan  (cytosol)

2116. Hydrolysis of Glycylycine for Uptake (reversible) (MAR06898_REV)
   2 glycine => H2O + Glycyl-Glycine  (cytosol)
   Genes: CNDP2 or CNDP1

2117. Hydrolysis of Glycylycine for Uptake (MAR06898)
   H2O + Glycyl-Glycine => 2 glycine  (cytosol)
   Genes: CNDP2 or CNDP1

2118. Hydrolysis of Glycylproline (reversible) (MAR07193_REV)
   glycine + proline => H2O + L-Prolinylglycine  (cytosol)
   Genes: PEPD

2119. Hydrolysis of Glycylproline (MAR07193)
   H2O + L-Prolinylglycine => glycine + proline  (cytosol)
   Genes: PEPD

2120. (reversible) (MAR08552_REV)
   glycine + leukotriene E4 => H2O + LTD4  (cytosol)

2121. MAR08552
   H2O + LTD4 => glycine + leukotriene E4  (cytosol)

2122. phenylacetyl-CoA:glycine N-phenylacetyltransferase (MAR08796), EC 2.3.1.13
   glycine + phenylacetyl-CoA => CoA + H+ + phenylacetylglycine  (cytosol)
   Genes: GLYAT

2123. Hydrolysis of Leucylglycine (reversible) (MAR08979_REV)
   glycine + leucine => H2O + Leucyl-Glycine  (cytosol)

2124. Hydrolysis of Leucylglycine (MAR08979)
   H2O + Leucyl-Glycine => glycine + leucine  (cytosol)

2125. Glycine N-Acyltransferase, Phenylacetate (MAR09941), EC 2.3.1.13
   glycine + phenylacetyl-CoA => CoA + H+ + Phenylacetylglycine_phacgly  (cytosol)

2126. MAR10108
   glycine + hyocholoyl-CoA => CoA + H+ + glycohyocholic acid  (cytosol)

2127. MAR10114
   glycine + dehydrocholoyl-CoA => CoA + H+ + glycodehydrocholic acid  (cytosol)

2128. MAR10124
   glycine + hyodeoxycholoyl-CoA => CoA + H+ + glycohyodeoxycholic acid  (cytosol)

2129. Metabolism (Formation/Degradation) of GlyHisLys (reversible) (MAR11056_REV)
   glycine + histidine + lysine => 2 H2O + Glycyl-Histidyl-Lysine  (cytosol)

2130. Metabolism (Formation/Degradation) of GlyHisLys (MAR11056)
   2 H2O + Glycyl-Histidyl-Lysine => glycine + histidine + lysine  (cytosol)

2131. Metabolism (Formation/Degradation) of GlyLysCys (reversible) (MAR11057_REV)
   cysteine + glycine + lysine => 2 H2O + Glycyl-Lysyl-Cysteine  (cytosol)

2132. Metabolism (Formation/Degradation) of GlyLysCys (MAR11057)
   2 H2O + Glycyl-Lysyl-Cysteine => cysteine + glycine + lysine  (cytosol)

2133. (reversible) (MAR06877_REV)
   cysteine + L-dopaquinone => 5-S-cysteinyldopa  (cytosol)

2134. MAR06877
   5-S-cysteinyldopa => cysteine + L-dopaquinone  (cytosol)

2135. (reversible) (MAR08682_REV)
   2 cysteine + GSSG => cystine + 2 GSH  (cytosol)

2136. MAR08682
   cystine + 2 GSH => 2 cysteine + GSSG  (cytosol)

2137. MAR08685
   3-mercaptolactate + cysteine + NAD+ => 3-mercaptolactate-cysteine-disulfide + H+ + NADH  (cytosol)

2138. Formation of Sulfocysteine (MAR08993)
   cysteine + H+ + sulfite => S-Sulfo-L-Cysteine  (cytosol)

2139. Formation of Sulfocysteine (reversible) (MAR08993_REV)
   S-Sulfo-L-Cysteine => cysteine + H+ + sulfite  (cytosol)

2140. Metabolism (Formation/Degradation) of CysCys (reversible) (MAR11030_REV)
   2 cysteine => H2O + Cystyl-Cysteine  (cytosol)

2141. Metabolism (Formation/Degradation) of CysCys (MAR11030)
   H2O + Cystyl-Cysteine => 2 cysteine  (cytosol)

2142. Metabolism (Formation/Degradation) of CysGlnMet (reversible) (MAR11031_REV)
   cysteine + glutamine + methionine => 2 H2O + Cystyl-Glutaminyl-Methionine  (cytosol)

2143. Metabolism (Formation/Degradation) of CysGlnMet (MAR11031)
   2 H2O + Cystyl-Glutaminyl-Methionine => cysteine + glutamine + methionine  (cytosol)

2144. Metabolism (Formation/Degradation) of CysGluHis (reversible) (MAR11032_REV)
   cysteine + glutamate + histidine => 2 H2O + Cystyl-Glutamyl-Histidine  (cytosol)

2145. Metabolism (Formation/Degradation) of CysGluHis (MAR11032)
   2 H2O + Cystyl-Glutamyl-Histidine => cysteine + glutamate + histidine  (cytosol)

2146. Metabolism (Formation/Degradation) of CysGluTrp (reversible) (MAR11033_REV)
   cysteine + glutamate + tryptophan => 2 H2O + Cystyl-Glutamyl-Tryptophan  (cytosol)

2147. Metabolism (Formation/Degradation) of CysGluTrp (MAR11033)
   2 H2O + Cystyl-Glutamyl-Tryptophan => cysteine + glutamate + tryptophan  (cytosol)

2148. Metabolism (Formation/Degradation) of CysLeuThr (reversible) (MAR11034_REV)
   cysteine + leucine + threonine => 2 H2O + Cystyl-Leucyl-Threonine  (cytosol)

2149. Metabolism (Formation/Degradation) of CysLeuThr (MAR11034)
   2 H2O + Cystyl-Leucyl-Threonine => cysteine + leucine + threonine  (cytosol)

2150. Metabolism (Formation/Degradation) of CysSerMet (reversible) (MAR11035_REV)
   cysteine + methionine + serine => 2 H2O + Cystyl-Seryl-Methionine  (cytosol)

2151. Metabolism (Formation/Degradation) of CysSerMet (MAR11035)
   2 H2O + Cystyl-Seryl-Methionine => cysteine + methionine + serine  (cytosol)

2152. Metabolism (Formation/Degradation) of HisCysCys (reversible) (MAR11064_REV)
   2 cysteine + histidine => 2 H2O + Histidyl-Cystyl-Cysteine  (cytosol)

2153. Metabolism (Formation/Degradation) of HisCysCys (MAR11064)
   2 H2O + Histidyl-Cystyl-Cysteine => 2 cysteine + histidine  (cytosol)

2154. Metabolism (Formation/Degradation) of LysCysHis (reversible) (MAR11100_REV)
   cysteine + histidine + lysine => 2 H2O + Lysyl-Cysteinyl-Histidine  (cytosol)

2155. Metabolism (Formation/Degradation) of LysCysHis (MAR11100)
   2 H2O + Lysyl-Cysteinyl-Histidine => cysteine + histidine + lysine  (cytosol)

2156. Metabolism (Formation/Degradation) of ProCys (reversible) (MAR11138_REV)
   cysteine + proline => H2O + Prolyl-Cysteine  (cytosol)

2157. Metabolism (Formation/Degradation) of ProCys (MAR11138)
   H2O + Prolyl-Cysteine => cysteine + proline  (cytosol)

2158. Metabolism (Formation/Degradation) of TyrCysGly (reversible) (MAR11203_REV)
   cysteine + glycine + tyrosine => 2 H2O + Tyrosyl-Cysteinyl-Glycine  (cytosol)

2159. Metabolism (Formation/Degradation) of TyrCysGly (MAR11203)
   2 H2O + Tyrosyl-Cysteinyl-Glycine => cysteine + glycine + tyrosine  (cytosol)

2160. Metabolism (Formation/Degradation) of TyrCysThr (reversible) (MAR11204_REV)
   cysteine + threonine + tyrosine => 2 H2O + Tyrosyl-Cysteinyl-Threonine  (cytosol)

2161. Metabolism (Formation/Degradation) of TyrCysThr (MAR11204)
   2 H2O + Tyrosyl-Cysteinyl-Threonine => cysteine + threonine + tyrosine  (cytosol)

2162. Dopamine-O-Quinone Cysteine Addition (MAR12018)
   cysteine + dopamine-O-quinone => 5-S-Cysteinyldopamine  (cytosol)

2163. L-threonine acetaldehyde-lyase (glycine-forming) (MAR04284)
   threonine => acetaldehyde + glycine  (cytosol)

2164. Metabolism (Formation/Degradation) of GlyLysPhe (reversible) (MAR11058_REV)
   glycine + lysine + phenylalanine => 2 H2O + Glycyl-Lysyl-Phenylalanine  (cytosol)

2165. Metabolism (Formation/Degradation) of GlyLysPhe (MAR11058)
   2 H2O + Glycyl-Lysyl-Phenylalanine => glycine + lysine + phenylalanine  (cytosol)

2166. Metabolism (Formation/Degradation) of GlyTyrLys (reversible) (MAR11059_REV)
   glycine + lysine + tyrosine => 2 H2O + Glycyl-Tyrosyl-Lysine  (cytosol)

2167. Metabolism (Formation/Degradation) of GlyTyrLys (MAR11059)
   2 H2O + Glycyl-Tyrosyl-Lysine => glycine + lysine + tyrosine  (cytosol)

2168. Metabolism (Formation/Degradation) of GlyValHis (reversible) (MAR11060_REV)
   glycine + histidine + valine => 2 H2O + Glycyl-Valyl-Histidine  (cytosol)

2169. Metabolism (Formation/Degradation) of GlyValHis (MAR11060)
   2 H2O + Glycyl-Valyl-Histidine => glycine + histidine + valine  (cytosol)

2170. Metabolism (Formation/Degradation) of HisGlyLys (reversible) (MAR11068_REV)
   glycine + histidine + lysine => 2 H2O + Histidyl-Lysyl-Lysine  (cytosol)

2171. Metabolism (Formation/Degradation) of HisGlyLys (MAR11068)
   2 H2O + Histidyl-Lysyl-Lysine => glycine + histidine + lysine  (cytosol)

2172. Metabolism (Formation/Degradation) of SerGlyGlu (reversible) (MAR11154_REV)
   glutamate + glycine + serine => 2 H2O + Seryl-Glycyl-Glutamate  (cytosol)

2173. Metabolism (Formation/Degradation) of SerGlyGlu (MAR11154)
   2 H2O + Seryl-Glycyl-Glutamate => glutamate + glycine + serine  (cytosol)

2174. 5-Formyltetrahydrofolate:L-glutamate N-formiminotransferase (MAR09726), EC 2.1.2.5
   5-formyl-THF + glutamate => H+ + THF + N-formyl-L-glutamate  (cytosol)
   Genes: FTCD

2175. Metabolism (Formation/Degradation) of GlnProGlu (reversible) (MAR11042_REV)
   glutamate + glutamine + proline => 2 H2O + Glutaminyl-Prolyl-Glutamate  (cytosol)

2176. Metabolism (Formation/Degradation) of GlnProGlu (MAR11042)
   2 H2O + Glutaminyl-Prolyl-Glutamate => glutamate + glutamine + proline  (cytosol)

2177. Metabolism (Formation/Degradation) of GlnTrpGlu (reversible) (MAR11043_REV)
   glutamate + glutamine + tryptophan => 2 H2O + Glutaminyl-Tryptophanyl-Glutamate  (cytosol)

2178. Metabolism (Formation/Degradation) of GlnTrpGlu (MAR11043)
   2 H2O + Glutaminyl-Tryptophanyl-Glutamate => glutamate + glutamine + tryptophan  (cytosol)

2179. Metabolism (Formation/Degradation) of GluGlu (reversible) (MAR11047_REV)
   2 glutamate => H2O + Glutamyl-Glutamate  (cytosol)

2180. Metabolism (Formation/Degradation) of GluGlu (MAR11047)
   H2O + Glutamyl-Glutamate => 2 glutamate  (cytosol)

2181. Metabolism (Formation/Degradation) of GluIleLys (reversible) (MAR11048_REV)
   glutamate + isoleucine + lysine => 2 H2O + Glutamyl-Isoleucyl-Lysine  (cytosol)

2182. Metabolism (Formation/Degradation) of GluIleLys (MAR11048)
   2 H2O + Glutamyl-Isoleucyl-Lysine => glutamate + isoleucine + lysine  (cytosol)

2183. Metabolism (Formation/Degradation) of GluLeu (reversible) (MAR11049_REV)
   glutamate + leucine => H2O + Glutamyl-Leucine  (cytosol)

2184. Metabolism (Formation/Degradation) of GluLeu (MAR11049)
   H2O + Glutamyl-Leucine => glutamate + leucine  (cytosol)

2185. Metabolism (Formation/Degradation) of GluMet (reversible) (MAR11050_REV)
   glutamate + methionine => H2O + Glutamyl-Methionine  (cytosol)

2186. Metabolism (Formation/Degradation) of GluMet (MAR11050)
   H2O + Glutamyl-Methionine => glutamate + methionine  (cytosol)

2187. Metabolism (Formation/Degradation) of GluMetHis (reversible) (MAR11051_REV)
   glutamate + histidine + methionine => 2 H2O + Glutamyl-Methioninyl-Histidine  (cytosol)

2188. Metabolism (Formation/Degradation) of GluMetHis (MAR11051)
   2 H2O + Glutamyl-Methioninyl-Histidine => glutamate + histidine + methionine  (cytosol)

2189. Metabolism (Formation/Degradation) of GluThr (reversible) (MAR11052_REV)
   glutamate + threonine => H2O + Glutamyl-Threonine  (cytosol)

2190. Metabolism (Formation/Degradation) of GluThr (MAR11052)
   H2O + Glutamyl-Threonine => glutamate + threonine  (cytosol)

2191. Metabolism (Formation/Degradation) of GluThrLys (reversible) (MAR11053_REV)
   glutamate + lysine + threonine => 2 H2O + Glutamyl-Threonyl-Lysine  (cytosol)

2192. Metabolism (Formation/Degradation) of GluThrLys (MAR11053)
   2 H2O + Glutamyl-Threonyl-Lysine => glutamate + lysine + threonine  (cytosol)

2193. Metabolism (Formation/Degradation) of HisGlu (reversible) (MAR11066_REV)
   glutamate + histidine => H2O + Histidyl-Glutamate  (cytosol)

2194. Metabolism (Formation/Degradation) of HisGlu (MAR11066)
   H2O + Histidyl-Glutamate => glutamate + histidine  (cytosol)

2195. Metabolism (Formation/Degradation) of HisGluGln (reversible) (MAR11067_REV)
   glutamate + glutamine + histidine => 2 H2O + Histidyl-Glutamyl-Glutamine  (cytosol)

2196. Metabolism (Formation/Degradation) of HisGluGln (MAR11067)
   2 H2O + Histidyl-Glutamyl-Glutamine => glutamate + glutamine + histidine  (cytosol)

2197. Metabolism (Formation/Degradation) of HisLysGlu (reversible) (MAR11071_REV)
   glutamate + histidine + lysine => 2 H2O + Histidyl-Lysyl-Glutamate  (cytosol)

2198. Metabolism (Formation/Degradation) of HisLysGlu (MAR11071)
   2 H2O + Histidyl-Lysyl-Glutamate => glutamate + histidine + lysine  (cytosol)

2199. Metabolism (Formation/Degradation) of IleGlnGlu (reversible) (MAR11083_REV)
   glutamate + glutamine + isoleucine => 2 H2O + Isolecyl-Glutaminyl-Glutamate  (cytosol)

2200. Metabolism (Formation/Degradation) of IleGlnGlu (MAR11083)
   2 H2O + Isolecyl-Glutaminyl-Glutamate => glutamate + glutamine + isoleucine  (cytosol)

2201. Metabolism (Formation/Degradation) of LysGluGlu (reversible) (MAR11102_REV)
   2 glutamate + lysine => 2 H2O + Lysyl-Glutamyl-Glutamate  (cytosol)

2202. Metabolism (Formation/Degradation) of LysGluGlu (MAR11102)
   2 H2O + Lysyl-Glutamyl-Glutamate => 2 glutamate + lysine  (cytosol)

2203. Metabolism (Formation/Degradation) of ProGluLys (reversible) (MAR11140_REV)
   glutamate + lysine + proline => 2 H2O + Prolyl-Glutamatsyl-Lysine  (cytosol)

2204. Metabolism (Formation/Degradation) of ProGluLys (MAR11140)
   2 H2O + Prolyl-Glutamatsyl-Lysine => glutamate + lysine + proline  (cytosol)

2205. Metabolism (Formation/Degradation) of ThrGlnGlu (reversible) (MAR11160_REV)
   glutamate + glutamine + threonine => 2 H2O + Threonyl-Glutaminyl-Glutamate  (cytosol)

2206. Metabolism (Formation/Degradation) of ThrGlnGlu (MAR11160)
   2 H2O + Threonyl-Glutaminyl-Glutamate => glutamate + glutamine + threonine  (cytosol)

2207. Metabolism (Formation/Degradation) of TrpGluGly (reversible) (MAR11173_REV)
   glutamate + glycine + tryptophan => 2 H2O + Tryptophanyl-Glutamyl-Glycine  (cytosol)

2208. Metabolism (Formation/Degradation) of TrpGluGly (MAR11173)
   2 H2O + Tryptophanyl-Glutamyl-Glycine => glutamate + glycine + tryptophan  (cytosol)

2209. Metabolism (Formation/Degradation) of TrpGluLeu (reversible) (MAR11174_REV)
   glutamate + leucine + tryptophan => 2 H2O + Tryptophanyl-Glutamyl-Leucine  (cytosol)

2210. Metabolism (Formation/Degradation) of TrpGluLeu (MAR11174)
   2 H2O + Tryptophanyl-Glutamyl-Leucine => glutamate + leucine + tryptophan  (cytosol)

2211. Metabolism (Formation/Degradation) of TrpGluPro (reversible) (MAR11175_REV)
   glutamate + proline + tryptophan => 2 H2O + Tryptophanyl-Glutamyl-Proline  (cytosol)

2212. Metabolism (Formation/Degradation) of TrpGluPro (MAR11175)
   2 H2O + Tryptophanyl-Glutamyl-Proline => glutamate + proline + tryptophan  (cytosol)

2213. Metabolism (Formation/Degradation) of TrpGluTyr (reversible) (MAR11176_REV)
   glutamate + tryptophan + tyrosine => 2 H2O + Tryptophanyl-Glutamyl-Tyrosine  (cytosol)

2214. Metabolism (Formation/Degradation) of TrpGluTyr (MAR11176)
   2 H2O + Tryptophanyl-Glutamyl-Tyrosine => glutamate + tryptophan + tyrosine  (cytosol)

2215. Metabolism (Formation/Degradation) of TrpThrGlu (reversible) (MAR11192_REV)
   glutamate + threonine + tryptophan => 2 H2O + Tryptophanyl-Threonyl-Glutamate  (cytosol)

2216. Metabolism (Formation/Degradation) of TrpThrGlu (MAR11192)
   2 H2O + Tryptophanyl-Threonyl-Glutamate => glutamate + threonine + tryptophan  (cytosol)

2217. Metabolism (Formation/Degradation) of TyrGlu (reversible) (MAR11205_REV)
   glutamate + tyrosine => H2O + Tyrosyl-Glutamate  (cytosol)

2218. Metabolism (Formation/Degradation) of TyrGlu (MAR11205)
   H2O + Tyrosyl-Glutamate => glutamate + tyrosine  (cytosol)

2219. Formation of Vanilpyruvic Acid from Vanilalanine (reversible) (MAR11467_REV), EC 2.6.1.2
   glutamate + Vanilpyruvic Acid => 3-O-methyldopa + AKG  (cytosol)
   Genes: GPT2 or GPT

2220. Formation of Vanilpyruvic Acid from Vanilalanine (MAR11467), EC 2.6.1.2
   3-O-methyldopa + AKG => glutamate + Vanilpyruvic Acid  (cytosol)
   Genes: GPT2 or GPT

2221. Formation of Vanil-Lactate (MAR11468)
   H+ + NADH + Vanilpyruvic Acid => NAD+ + Vanil-Lactate  (cytosol)

2222. Formation of Vanil-Lactate (reversible) (MAR11468_REV)
   NAD+ + Vanil-Lactate => H+ + NADH + Vanilpyruvic Acid  (cytosol)

2223. L-Proline,2-oxoglutarate:oxygen oxidoreductase (4-hydroxylating) (MAR04776), EC 1.14.11.2
   AKG + O2 + proline => CO2 + succinate + trans-4-hydroxy-L-proline  (cytosol)
   Genes: P4HA2 or P4HA1 or P4HA3

2224. Activation of Succinate (MAR06846)
   ATP + CoA + succinate => AMP + PPi + succinyl-CoA  (cytosol)

2225. trans-4-Hydroxy-L-proline:NAD+ 5-oxidoreductase (MAR04778), EC 1.5.1.2
   NAD+ + trans-4-hydroxy-L-proline => 2 H+ + L-1-pyrroline-3-hydroxy-5-carboxylate + NADH  (cytosol)
   Genes: PYCR3 or PYCR2 or PYCR1

2226. trans-4-Hydroxy-L-proline:NADP+ 5-oxidoreductase (MAR04780), EC 1.5.1.2
   NADP+ + trans-4-hydroxy-L-proline => 2 H+ + L-1-pyrroline-3-hydroxy-5-carboxylate + NADPH  (cytosol)
   Genes: PYCR3 or PYCR2 or PYCR1

2227. L-Phenylalanine:2-oxoglutarate aminotransferase (MAR06725), EC 2.6.1.1, 2.6.1.5, 2.6.1.57
   AKG + phenylalanine => glutamate + phenylpyruvate  (cytosol)
   Genes: GOT1 or GOT2 or TAT

2228. Phenylpyruvate:oxygen oxidoreductase (hydroxylating,decarboxylating) (MAR06726), EC 1.13.11.27
   O2 + phenylpyruvate => 2-hydroxyphenylacetate + CO2  (cytosol)
   Genes: HPD

2229. Phenylpyruvate keto-enol-isomerase (MAR06727), EC 5.3.2.1
   phenylpyruvate => 2-hydroxy-3-phenylpropenoate  (cytosol)
   Genes: MIF

2230. Formation of Phenyl-Lactate (reversible) (MAR09936_REV), EC 1.1.1.28
   H+ + NADH + phenylpyruvate => NAD+ + Phenyllactate  (cytosol)

2231. Formation of Phenyl-Lactate (MAR09936), EC 1.1.1.28
   NAD+ + Phenyllactate => H+ + NADH + phenylpyruvate  (cytosol)

2232. L-tyrosine:2-oxoglutarate aminotransferase (MAR06768), EC 2.6.1.1, 2.6.1.5, 2.6.1.57
   AKG + tyrosine => 4-hydroxyphenylpyruvate + glutamate  (cytosol)
   Genes: GOT1 or GOT2 or TAT

2233. 3-(4-Hydroxyphenyl)pyruvate keto-enol-isomerase (MAR06771), EC 5.3.2.1
   4-hydroxyphenylpyruvate => 2-hydroxy-3-(4-hydroxyphenyl)propenoate  (cytosol)
   Genes: MIF

2234. 4-Hydroxyphenylpyruvate:oxygen oxidoreductase (hydroxylating,decarboxylating) (MAR06772), EC 1.13.11.27
   4-hydroxyphenylpyruvate + O2 => CO2 + homogentisate  (cytosol)
   Genes: HPD

2235. MAR04702, EC 4.1.1.-
   homogentisate + NADPH + O2 => CO2 + gentisate aldehyde + H2O + NADP+  (cytosol)

2236. Gentisate aldehyde:NAD+ oxidoreductase (MAR04703), EC 1.2.1.29
   gentisate aldehyde + H2O + NAD+ => 2,5-dihydroxybenzoate + 2 H+ + NADH  (cytosol)
   Genes: AOX1

2237. MAR04704, EC 1.2.3.1
   gentisate aldehyde + H2O + O2 => 2,5-dihydroxybenzoate + H+ + H2O2  (cytosol)
   Genes: AOX1

2238. Homogentisate:oxygen 1,2-oxidoreductase (decyclizing) (MAR06774), EC 1.13.11.5
   homogentisate + O2 => 4-maleylacetoacetate + H+  (cytosol)
   Genes: HGD

2239. 4-Maleylacetoacetate cis-trans-isomerase (MAR06776), EC 5.2.1.2
   4-maleylacetoacetate => fumarylacetoacetate  (cytosol)
   Genes: GSTZ1

2240. 4-fumarylacetoacetate fumarylhydrolase (MAR06778), EC 3.7.1.2
   fumarylacetoacetate + H2O => acetoacetate + fumarate + H+  (cytosol)
   Genes: FAH

2241. Acetoacetate:CoA ligase (AMP-forming) (MAR01436), EC 6.2.1.16
   acetoacetate + ATP + CoA => acetoacetyl-CoA + AMP + PPi  (cytosol)
   Genes: AACS

2242. N6-(1,2-dicarboxyethyl)AMP AMP-lyase (fumarate-forming) (MAR04412), EC 4.3.2.2
   AMP + fumarate => adenylosuccinate  (cytosol)
   Genes: TNRC6B or ADSL

2243. Alternative Route for Formation of Succinylacetone, from Fumarylacetoacetate (MAR11462)
   fumarylacetoacetate + H+ + NADH => NAD+ + Succinyl-Acetoacetate  (cytosol)

2244. Alternative Route for Formation of Succinylacetone, from Succinyl-Acetoacetate (MAR11464)
   H+ + Succinyl-Acetoacetate => CO2 + Succinylacetone  (cytosol)

2245. Alternative Route for Formation of Succinylacetone, from Maleylacetoacetate (MAR11463)
   4-maleylacetoacetate + H+ + NADH => NAD+ + Succinyl-Acetoacetate  (cytosol)